One subsystem of Path2Models BMID000000141068, a genome-scale metabolic model of Bacillus cereus (strain ZK / E33L): 19 reactions and 25 genes.
The model assigns no subsystems; reactions are grouped by the KEGG pathway of their KEGG reaction, so a group may be only a fragment of its pathway. Arrows are two-way because the pipeline did not curate directions.

- H(+) + AMP + Holo-[carboxylase] <=> biotinyl-5'-AMP + Apo-[carboxylase] in the intracellular. Biotinyl-5'-AMP:apo-[carboxylase] ligase (AMP-forming) (EC 6.3.4.10, 6.3.4.11, 6.3.4.15, 6.3.4.9), encoded by BCZK1420.
- H(+) + ATP + biotin <=> diphosphate(3-) + biotinyl-5'-AMP in the intracellular. biotin:CoA ligase (AMP-forming) (EC 6.2.1.11, 6.3.4.10, 6.3.4.11, 6.3.4.15, 6.3.4.9), encoded by BCZK1420.
- diphosphate(3-) + AMP + pimeloyl-CoA(5-) <=> CoA + pimelate(2-) + ATP in the intracellular. 6-Carboxyhyxanoate:CoA ligase (AMP-forming) (EC 6.2.1.14), no gene assigned.
- 3 H(+) + dethiobiotin(1-) + ADP + phosphate <=> 7,8-diaminononanoate cation + CO(2) + ATP in the intracellular. 7,8-Diaminononanoate:carbon-dioxide cyclo-ligase (EC 6.3.3.3), encoded by BCZK3874 or MetaCyc_GHG7_3935_MONOMER.
- H(+) + L-alanine zwitterion + pimeloyl-CoA(5-) <=> 8-amino-7-oxononanoic acid zwitterion + CoA + CO(2) in the intracellular. 6-Carboxyhexanoyl-CoA:L-alanine C-carboxyhexanoyltransferase (decarboxylating) (EC 2.3.1.47), encoded by BCZK3873 or MetaCyc_GHG7_3934_MONOMER.
- 8-amino-7-oxononanoic acid zwitterion + S-adenosyl-L-methionine <=> 7,8-diaminononanoate cation + S-adenosyl-4-methylthio-2-oxobutanoate in the intracellular. S-Adenosyl-L-methionine:8-amino-7-oxononanoate aminotransferase (EC 2.6.1.62), encoded by BCZK3875 or MetaCyc_GHG7_1558_MONOMER or MetaCyc_GHG7_3936_MONOMER.
- 8-amino-7-oxononanoic acid zwitterion + CO(2) + holo-[acyl-carrier protein] <=> Pimelyl-[acyl-carrier protein] + L-alanine zwitterion in the intracellular. RXN-11484.c (EC 2.3.1.47), encoded by BCZK3873.
- Pimelyl-[acyl-carrier protein] + methanol <=> Pimelyl-[acyl-carrier protein] methyl ester + H2O in the intracellular. pimelyl-[acyl-carrier protein] methyl ester hydrolase (EC 3.1.1.85), encoded by BCZK3872.
- H(+) + NADPH + Enoylpimeloyl-[acp] methyl ester <=> Pimelyl-[acyl-carrier protein] methyl ester + NADP(+) in the intracellular. pimelyl-[acyl-carrier protein]-methyl-ester:NADP+ oxidoreductase (EC 1.3.1.10), encoded by BCZK1113.
- H(+) + NADPH + 3-Ketoglutaryl-[acp] methyl ester <=> NADP(+) + 3-Hydroxyglutaryl-[acp] methyl ester in the intracellular. 3-hydroxyglutaryl-[acp]-methyl-ester:NADP+ oxidoreductase (EC 1.1.1.100), encoded by BCZK0164 or BCZK1775 or BCZK3032 or BCZK3090 or BCZK3264 or BCZK3545 or BCZK3610 or BCZK4369.
- H2O + Enoylglutaryl-[acp] methyl ester <=> 3-Hydroxyglutaryl-[acp] methyl ester in the intracellular. 3-hydroxyglutaryl-[acp]-methyl-ester hydro-lyase (EC 4.2.1.59), encoded by BCZK2628 or BCZK4963.
- H(+) + NADPH + Enoylglutaryl-[acp] methyl ester <=> NADP(+) + Glutaryl-[acp] methyl ester in the intracellular. glutaryl-[acp]-methyl-ester:NADP+ oxidoreductase (EC 1.3.1.10), encoded by BCZK1113.
- CO(2) + holo-[acyl-carrier protein] + 3-Ketopimeloyl-[acp] methyl ester <=> carboxyacetyl-[acyl-carrier protein] + Glutaryl-[acp] methyl ester in the intracellular. glutaryl-[acp]-methyl-ester:malonyl-[acyl-carrier protein] C-acyltransferase (decarboxylating) (EC 2.3.1.179, 2.3.1.41), encoded by BCZK1072.
- H(+) + S-adenosyl-L-homocysteine + Malonyl-[acp] methyl ester <=> S-adenosyl-L-methionine + carboxyacetyl-[acyl-carrier protein] in the intracellular. S-adenosyl-L-methionine:malonyl-CoA O-methyltransferase (EC 2.1.1.197), encoded by BCZK3871.
- 2 H(+) + dethiobiotin(1-) + 2 S-adenosyl-L-methionine + 2 e(-) + a sulfur acceptor <=> biotin + 2 5'-deoxyadenosine + 2 L-methionine zwitterion in the intracellular. dethiobiotin:sulfur sulfurtransferase (EC 2.8.1.6), encoded by BCZK3870.
- CO(2) + holo-[acyl-carrier protein] + 3-Ketoglutaryl-[acp] methyl ester <=> carboxyacetyl-[acyl-carrier protein] + Malonyl-[acp] methyl ester in the intracellular. malonyl-[acyl-carrier protein]-methyl-ester:malonyl-[acyl-carrier protein] C-acyltransferase (EC 2.3.1.179, 2.3.1.41), encoded by BCZK1072.
- H(+) + NADPH + 3-Ketopimeloyl-[acp] methyl ester <=> NADP(+) + 3-Hydroxypimeloyl-[acp] methyl ester in the intracellular. 3-hydroxypimeloyl-[acp]-methyl-ester:NADP+ oxidoreductase (EC 1.1.1.100), encoded by BCZK0164 or BCZK1775 or BCZK3032 or BCZK3090 or BCZK3264 or BCZK3545 or BCZK3610 or BCZK4369.
- H2O + Enoylpimeloyl-[acp] methyl ester <=> 3-Hydroxypimeloyl-[acp] methyl ester in the intracellular. 3-hydroxypimeloyl-[acp]-methyl-ester hydro-lyase (EC 4.2.1.59), encoded by BCZK2628 or BCZK4963.
- 2 H2O + Holo-[carboxylase] <=> Biocytin + 2 a peptide in the intracellular. R04869 (EC 3.4.-.-), encoded by BCZK3547 or BCZK3564.

Genes: BCZK1420, BCZK3870, BCZK3874, MetaCyc_GHG7_3935_MONOMER, BCZK3875, MetaCyc_GHG7_1558_MONOMER, MetaCyc_GHG7_3936_MONOMER, BCZK3547, BCZK3564, BCZK3873, MetaCyc_GHG7_3934_MONOMER, BCZK3872, BCZK3871, BCZK0164, BCZK1775, BCZK3032, BCZK3090, BCZK3264, BCZK3545, BCZK3610, BCZK4369, BCZK2628, BCZK4963, BCZK1113, BCZK1072

Subsystem: Biotin metabolism